Zeatin biosynthesis in Shewanella denitrificans (strain OS217 / ATCC BAA-1090 / DSM 15013)
Subsystem of Path2Models BMID000000141426, a genome-scale metabolic model of Shewanella denitrificans (strain OS217 / ATCC BAA-1090 / DSM 15013). It holds 1 reaction and 1 gene.
The model assigns no subsystems; reactions are grouped by the KEGG pathway of their KEGG reaction, so a group may be only a fragment of its pathway. Arrows are two-way because the pipeline did not curate directions.

reaction | equation | compartment | EC | gene rule | PMID
delta2-isopentenyl-diphosphate:tRNA isopentenyltransferase | Dimethylallyl diphosphate + polynucleotide <=> diphosphate(3-) + tRNA containing 6-isopentenyladenosine | intracellular | 2.5.1.75, 2.5.1.8 | Sden_3206 | -